Galactose metabolism in Francisella tularensis subsp. tularensis TI0902
Subsystem of Path2Models BMID000000141413, a genome-scale metabolic model of Francisella tularensis subsp. tularensis TI0902. It holds 11 reactions and 10 genes.
The model assigns no subsystems; reactions are grouped by the KEGG pathway of their KEGG reaction, so a group may be only a fragment of its pathway. Arrows are two-way because the pipeline did not curate directions.

1. alpha-D-Glucose 1-phosphate 1,6-phosphomutase (MNXR34277_i), EC 5.4.2.10, 5.4.2.2, 5.4.2.5, 5.4.2.6, 5.4.2.8
   alpha-D-glucose 6-phosphate(2-) ⇌ alpha-D-glucose 1-phosphate(2-)  (intracellular)
   Genes: FTV_0384
   KEGG R00959

2. UTP:alpha-D-glucose-1-phosphate uridylyltransferase (MNXR37123_i), EC 2.7.7.9
   H(+) + diphosphate(3-) + UDP-D-glucose(2-) ⇌ H(+) + UTP (3-) + alpha-D-glucose 1-phosphate(2-)  (intracellular)
   Genes: FTV_0715
   KEGG R00289

3. UDP-glucose:alpha-D-galactose-1-phosphate uridylyltransferase (MNXR56013_i), EC 2.7.7.12
   alpha-D-galactose 1-phosphate(2-) + UDP-D-glucose(2-) ⇌ alpha-D-glucose 1-phosphate(2-) + UDP-alpha-D-galactose  (intracellular)
   Genes: FTV_1408
   KEGG R00955

4. UDP-glucose 4-epimerase (MNXR55998_i), EC 5.1.3.2
   UDP-D-glucose(2-) ⇌ UDP-alpha-D-galactose  (intracellular)
   Genes: FTV_0747 or FTV_1396
   KEGG R00291

5. UTP:alpha-D-galactose-1-phosphate uridylyltransferase (MNXR55540_i), EC 2.7.7.10
   H(+) + diphosphate(3-) + UDP-alpha-D-galactose ⇌ H(+) + UTP (3-) + alpha-D-galactose 1-phosphate(2-)  (intracellular)
   Genes: FTV_1408
   KEGG R00502

6. ATP:D-galactose 1-phosphotransferase (MNXR32659_i), EC 2.7.1.6
   H(+) + alpha-D-galactose 1-phosphate(2-) + ADP ⇌ ATP + D-galactopyranose  (intracellular)
   Genes: FTV_1409
   KEGG R01092

7. Galactan galactohydrolase (MNXR59222_i), EC 3.2.1.23
   H2O + galactan ⇌ galactan + D-galactopyranose  (intracellular)
   Genes: FTV_0398
   KEGG R01105, R06202

8. ATP:alpha-D-glucose 6-phosphotransferase (MNXR14890_i), EC 2.7.1.1, 2.7.1.2
   H(+) + alpha-D-glucose 6-phosphate(2-) + ADP ⇌ ATP + alpha-D-glucose  (intracellular)
   Genes: FTV_0886 or FTV_1238
   KEGG R01786

9. alpha-D-Glucose 6-phosphate phosphohydrolase (MNXR14892_i), EC 3.1.3.9
   H2O + alpha-D-glucose 6-phosphate(2-) ⇌ phosphate + alpha-D-glucose  (intracellular)
   Genes: FTV_0886 or FTV_1238
   KEGG R01788

10. Stachyose fructohydrolase (MNXR59507_i), EC 3.2.1.26
   stachyose + H2O ⇌ beta-D-fructofuranose + manninotriose  (intracellular)
   Genes: FTV_1564
   KEGG R03635, R06101

11. Raffinose fructohydrolase (MNXR55876_i), EC 3.2.1.26
   H2O + raffinose ⇌ melibiose + beta-D-fructofuranose  (intracellular)
   Genes: FTV_1564
   KEGG R02410, R06100

Genes: FTV_0384, FTV_0886, FTV_1238, FTV_0715, FTV_1564, FTV_0747, FTV_1396, FTV_1408, FTV_1409, FTV_0398